One subsystem of Model Exported from COBRA Toolbox (emilpaulitz/PCM), a genome-scale metabolic model of Arabidopsis thaliana: 23 reactions and 27 genes.

reaction | equation | compartment | EC | gene rule | PMID
chlorophyllide-a:NADP+ oxidoreductase | NADPH + Divinyl chlorophyllide a ⇌ NADP+ + H+, proton + Chlorophyllide a | chloroplast | 1.3.1.75 | HYC85_019355 | -
Chlorophyllide-a:NADP+ 7,8-oxidoreductase | NADP+ + Chlorophyllide a ⇌ NADPH + H+, proton + Protochlorophyllide | chloroplast | 1.3.1.33 | HYC85_011712 | -
L-glutamate-semialdehyde: NADP+ oxidoreductase(L-glutamyl-tRNA(Glu)-forming) | NADPH + H+, proton + L-Glutamyl-tRNA(Glu) ⇌ NADP+ + tRNA(Glu) + S-4-Amino-5-oxopentanoate | chloroplast | 1.2.1.70 | HYC85_008269 or HYC85_024509 | -
(S)-4-Amino-5-oxopentanoate 4,5-aminomutase | S-4-Amino-5-oxopentanoate → 5-Aminolevulinate | chloroplast | 5.4.3.8 | HYC85_020990 | -
porphobilinogen synthase | 2 5-Aminolevulinate → 2 H2O, water + H+, proton + Porphobilinogen | chloroplast | 4.2.1.24 | HYC85_019959 or lcl_JACBKZ010000009.1_prot_KAF5942317.1_917 | -
uroporphyrinogen I synthetase d0 | H2O, water + 4 Porphobilinogen → 4 Ammonia + Hydroxymethylbilane | chloroplast | 2.5.1.61 | HYC85_014927 | -
URO-synthase_d0 | Hydroxymethylbilane ⇌ H2O, water + Uroporphyrinogen_III | chloroplast | 4.2.1.75 | - | -
Mg-protoporphyrin IX magnesio-lyase d0 | H2O, water + Adenosine 5-triphosphate + Magnesium_cation + Protoporphyrin ⇌ Adenosine 5-diphosphate + Orthophosphate + 3 H+, proton + Magnesium_protoporphyrin | chloroplast | 6.6.1.1 | (ALB1 [At1g08520] and lcl_JACBKZ010000008.1_prot_KAF5944493.1_1186 and GUN5 [At5g13630]) or (ALB1 [At1g08520] and GUN5 [At5g13630] and CHLI2 [At5g45930]) | -
chlorophyllide-a:NADP+ 7,8-oxidoreductase | NADP+ + Divinyl chlorophyllide a ⇌ NADPH + 3 H+, proton + Divinylprotochlorophyllide | chloroplast | 1.3.1.33 | HYC85_011712 | -
chlorophyllide-a:NADP+ oxidoreductase | NADPH + H+, proton + Divinylprotochlorophyllide → NADP+ + Protochlorophyllide | chloroplast | 1.3.1.75 | HYC85_019355 | -
chlorophyllide-a,NADPH:oxygen 7(1)-oxidoreductase (hydroxylating) | NADPH + O2, oxygen + H+, proton + Chlorophyllide a → H2O, water + NADP+ + 7(1)-Hydroxychlorophyllide_a | chloroplast | 1.14.13.122 | HYC85_007913 | -
7-hydroxymethyl chlorophyll a reductase | 2 H+, proton + 2 Reduced ferredoxin + 7(1)-Hydroxychlorophyll_a ⇌ H2O, water + 2 Oxidized ferredoxin + [PR010401] Chlorophyll_a | chloroplast | 1.17.7.2 | lcl_JACBKZ010000005.1_prot_KAF5950625.1_1389 | -
Fe(II):oxygen oxidoreductase; | O2, oxygen + 4 H+, proton + 4 Fe2+ ⇌ 2 H2O, water + 4 Fe3+ | chloroplast | 1.16.3.1 | FER4 [At2g40300] or FER1 [At5g01600] or FER2 [At3g11050] or FER3 [At3g56090] | -
7(1)-hydroxychlorophyllide-a,NADPH:oxygen 7(1)-oxidoreductase | NADPH + O2, oxygen + H+, proton + 7(1)-Hydroxychlorophyllide_a → 2 H2O, water + NADP+ + Chlorophyllide_b | chloroplast | 1.14.13.122 | HYC85_007913 | -
chlorophyll synthase | 2 H+, proton + [PR010401] Phytyl_diphosphate + Chlorophyllide_b ⇌ Diphosphate, Pyrophosphate + [PR010401] Chlorophyll_b | chloroplast | 2.5.1.62 | - | -
chlorophyllide b reductase d0 | NADP+ + 7(1)-Hydroxychlorophyll_a ⇌ NADPH + [PR010401] Chlorophyll_b | chloroplast | 1.1.1.294 | - | -
chlorophyllide-a oxygenase | 2 NADPH + 2 O2, oxygen + 2 H+, proton + Chlorophyllide a → 3 H2O, water + 2 NADP+ + Chlorophyllide_b | chloroplast | 1.14.13.122 | HYC85_007913 | -
uroporphyrinogen III decarboxylase d0 | 4 H+, proton + Uroporphyrinogen_III → 4 CO2, carbon dioxide + Coproporphyrinogen_III | chloroplast | 4.1.1.37 | HYC85_013728 or HYC85_014586 or lcl_JACBKZ010000006.1_prot_KAF5947771.1_615 | -
coproporphyrinogen III oxidase d0 | O2, oxygen + 2 H+, proton + Coproporphyrinogen_III → 2 H2O, water + 2 CO2, carbon dioxide + Protoporphyrinogen_IX | chloroplast | 1.3.3.3 | HYC85_018800 or lcl_JACBKZ010000008.1_prot_KAF5944723.1_1416 | -
protoporphyrinogen-IX:oxygen oxidoreductase | 3 O2, oxygen + Protoporphyrinogen_IX → 3 Hydrogen peroxide + Protoporphyrin | chloroplast | 1.3.3.4 | HYC85_024745 or lcl_JACBKZ010000012.1_prot_KAF5937239.1_704 | -
protoheme ferro-lyase (protoporphyrin-forming) | Protoporphyrin + Fe2+ ⇌ 2 H+, proton + Heme | chloroplast | 4.98.1.1 | FC1 [At5g26030] or FC2 [At2g30390] | -
S-adenosyl-L-methionine:magnesium-protoporphyrin-IX O-methyltransferase | S-Adenosylmethionine + Magnesium_protoporphyrin ⇌ Adenosylhomocysteine + Magnesium protoporphyrin monomethyl ester | chloroplast | 2.1.1.11 | - | -
glutamate-tRNA synthetase | Adenosine 5-triphosphate + Glutamate + tRNA(Glu) → Diphosphate, Pyrophosphate + Adenosine 5-monophosphate + L-Glutamyl-tRNA(Glu) | chloroplast | 6.1.1.17 | - | -

Subsystem: porphyrin and chlorophyll metabolism